Fatty Acid Metabolism in an organism or community that the file does not name
Subsystem of SRR9206474.asm1 (Gibbons-Lab/2021_microbiome_course_data), a genome-scale metabolic model of an organism or community that the file does not name. It holds 33 reactions and 13 genes.
The model file names no subsystems; reactions are grouped by the subsystem or pathway that their identifiers have in BiGG, VMH, KEGG or MetaCyc, so a group may be only a fragment of its pathway.

1. 3 hydroxyacyl CoA dehydratase  3 hydroxy  4Z  decenyl CoA
   3 Hydroxy 4Z decenoyl CoA <-> 2 trans 4 cis decadienoyl CoA + H2O  (cytosol)
   Genes: k141_483_26

2. Linoleoyl-CoA hydrolase (18:2(9Z,12Z)), EC 3.1.2.2
   H2O + Linoleic coenzyme A -> CoA + H+ + Linoleic acid (all cis C18:2) n-6  (cytosol)

3. Fatty acid  CoA ligase  tetradecenoate, EC 6.2.1.3
   ATP + CoA + Tetradecenoate (n-C14:1) -> AMP + Diphosphate + Tetradecenoyl-CoA (n-C14:1CoA)  (cytosol)
   Genes: k141_1864_3 or k141_2098_1 or k141_2188_2 or k141_3097_18 or k141_606_176 or k141_636_202

4. Fatty acid  CoA ligase  hexanoate
   ATP + CoA + Hexanoate (n-C6:0) -> AMP + Hexanoyl-CoA (n-C6:0CoA) + Diphosphate  (cytosol)
   Genes: k141_1864_3

5. Fatty acid  CoA ligase  heptanoate transport via vectoral Co A coupling
   ATP [cytosol] + CoA [cytosol] + H+ [periplasm] + Heptanoate [periplasm] -> AMP [cytosol] + H+ [cytosol] + Heptanoyl-COA [cytosol] + Diphosphate [cytosol]
   Genes: k141_1864_3 or k141_519_16

6. Acyl CoA dehydrogenase  heptanoyl CoA
   FAD + Heptanoyl-COA + 2 H+ <-> FADH2 + Hep 2 enoyl CoA  (cytosol)

7. Fatty acid CoA thioesterase  heptanoate
   H2O + Heptanoyl-COA -> CoA + H+ + Heptanoate  (cytosol)

8. Acyl-CoA synthetase (7:0)
   ATP + CoA + Heptanoate -> AMP + Heptanoyl-COA + Diphosphate  (cytosol)
   Genes: k141_1864_3 or k141_606_176

9. Fatty acid  CoA ligase  Phenyl pentanoate transport via vectoral Co A coupling
   ATP [cytosol] + CoA [cytosol] + H+ [periplasm] + 5 phenylvaleric acid [periplasm] -> AMP [cytosol] + H+ [cytosol] + Diphosphate [cytosol] + Phenyl Pentanoyl CoA Phe C50CoA [cytosol]
   Genes: k141_1864_3 or k141_519_16

10. Acyl CoA dehydrogenase  Phenylpentanoyl CoA
   FAD + Phenyl Pentanoyl CoA Phe C50CoA + 2 H+ <-> FADH2 + Phenyl pent 2 enoyl CoA  (cytosol)

11. Fatty acid  CoA ligase  Phenyl hexanoate transport via vectoral Co A coupling
   ATP [cytosol] + CoA [cytosol] + H+ [periplasm] + 6 Phenylhexanoic acid [periplasm] -> AMP [cytosol] + H+ [cytosol] + Phenyl Hexanoyl CoA Phe C160CoA [cytosol] + Diphosphate [cytosol]
   Genes: k141_1864_3 or k141_519_16

12. Acyl CoA dehydrogenase  Phenylhexanoyl CoA
   FAD + Phenyl Hexanoyl CoA Phe C160CoA + 2 H+ <-> FADH2 + Phenyl hexa 2 enoyl CoA  (cytosol)

13. Fatty acid  CoA ligase  Phenyl heptanoate transport via vectoral Co A coupling
   ATP [cytosol] + CoA [cytosol] + H+ [periplasm] + 7 Phenylheptanoic acid [periplasm] -> AMP [cytosol] + H+ [cytosol] + Phenyl Heptanoyl CoA Phe C70CoA [cytosol] + Diphosphate [cytosol]
   Genes: k141_1864_3 or k141_519_16

14. Acyl CoA dehydrogenase  Phenylheptanoyl CoA
   FAD + Phenyl Heptanoyl CoA Phe C70CoA + 2 H+ <-> FADH2 + Phenyl hepta 2 enoyl CoA  (cytosol)

15. Fatty acid  CoA ligase  Phenyl octanoate transport via vectoral Co A coupling
   ATP [cytosol] + CoA [cytosol] + H+ [periplasm] + 8 Phenyloctanoic acid [periplasm] -> AMP [cytosol] + H+ [cytosol] + Phenyl Octanoyl CoA Phe C80CoA [cytosol] + Diphosphate [cytosol]
   Genes: k141_1864_3 or k141_519_16

16. Acyl CoA dehydrogenase  Phenyloctanoyl CoA
   FAD + Phenyl Octanoyl CoA Phe C80CoA + 2 H+ <-> FADH2 + Phenyl octa 2 enoyl CoA  (cytosol)

17. 3 hydroxyacyl CoA dehydrogenase  3 oxo  4Z  decenyl CoA
   3 Hydroxy 4Z decenoyl CoA + NAD+ -> 3 oxo 4Z decenoyl CoA + H+ + NADH  (cytosol)

18. Palmitoyl Coenzyme A Hydrolase
   H2O + Vaccenyl coenzyme A -> CoA + H+ + Vaccenic acid  (cytosol)

19. Malonyl-CoA Decarboxylase cytoplasmic, EC 4.1.1.9
   H+ + Malonyl CoA -> Acetyl-CoA + CO2  (cytosol)
   Genes: k141_2676_33 and k141_636_27 and k141_636_28

20. Fatty acid synthase  n C80   lumped reaction, EC 2.3.1.85
   Acetyl-CoA + 8 H+ + 3 Malonyl CoA + 6 NADPH -> 3 CO2 + 4 CoA + 2 H2O + 6 NADP+ + Octanoate (n-C8:0)  (cytosol)
   Genes: k141_1500_2

21. Fatty acid synthase  n C100, EC 2.3.1.85
   3 H+ + Malonyl CoA + 2 NADPH + Octanoate (n-C8:0) -> CO2 + CoA + Decanoate (n-C10:0) + H2O + 2 NADP+  (cytosol)
   Genes: k141_1500_2

22. Fatty acid synthase  n C120, EC 2.3.1.85
   Decanoate (n-C10:0) + 3 H+ + Malonyl CoA + 2 NADPH -> CO2 + CoA + Dodecanoate (n-C12:0) + H2O + 2 NADP+  (cytosol)
   Genes: k141_1500_2

23. Fatty acid synthase  n C140, EC 2.3.1.85
   Dodecanoate (n-C12:0) + 3 H+ + Malonyl CoA + 2 NADPH -> CO2 + CoA + H2O + 2 NADP+ + Tetradecanoate (n-C14:0)  (cytosol)
   Genes: k141_1500_2 or k141_2976_3

24. Fatty acid synthase  n C160, EC 2.3.1.85
   3 H+ + Malonyl CoA + 2 NADPH + Tetradecanoate (n-C14:0) -> CO2 + CoA + H2O + Hexadecanoate (n-C16:0) + 2 NADP+  (cytosol)
   Genes: k141_1500_2

25. Fatty acid synthase  n C180, EC 2.3.1.85
   3 H+ + Hexadecanoate (n-C16:0) + Malonyl CoA + 2 NADPH -> CO2 + CoA + H2O + 2 NADP+ + Octadecanoate (n-C18:0)  (cytosol)
   Genes: k141_1500_2

26. Fatty acid synthase  n C181
   4 H+ + Hexadecanoate (n-C16:0) + Malonyl CoA + 3 NADPH + O2 -> CO2 + CoA + 3 H2O + 3 NADP+ + Octadecenoate (n-C18:1)  (cytosol)
   Genes: k141_1500_2

27. Fatty acid synthase  n C161
   4 H+ + Malonyl CoA + 3 NADPH + O2 + Tetradecanoate (n-C14:0) -> CO2 + CoA + 3 H2O + Hexadecenoate (n-C16:1) + 3 NADP+  (cytosol)
   Genes: k141_1500_2

28. Long-Chain-Fatty-Acid Coenzyme A Ligase
   ATP + CoA + Dodecanoate (n-C12:0) -> AMP + Dodecanoyl-CoA (n-C12:0CoA) + Diphosphate  (cytosol)
   Genes: k141_1864_3 or k141_2098_1 or k141_2188_2 or k141_606_176 or k141_636_202

29. PLIPA1E160, EC 3.1.1.32
   H2O + Phosphatidylethanolamine (dihexadecanoyl, n-C16:0) -> 2-Acyl-sn-glycero-3-phosphoethanolamine (n-C16:0) + H+ + Hexadecanoate (n-C16:0)  (cytosol)

30. Fatty acid CoA thioesterase  pentanoate
   H2O + Pentanoyl-CoA -> CoA + H+ + Pentanoate  (cytosol)

31. Fatty acid  CoA ligase  pentanoate
   ATP + CoA + Pentanoate -> AMP + Diphosphate + Pentanoyl-CoA  (cytosol)
   Genes: k141_1864_3

32. Fatty acid CoA thioesterase  nonanoate
   H2O + Nonanoyl CoA -> CoA + H+ + Nonanoate  (cytosol)

33. Fatty acid  CoA ligase  nonanoic acid
   ATP + CoA + Nonanoate -> AMP + Nonanoyl CoA + Diphosphate  (cytosol)
   Genes: k141_1864_3

Genes: k141_483_26, k141_1864_3, k141_2098_1, k141_2188_2, k141_3097_18, k141_606_176, k141_636_202, k141_519_16, k141_1500_2, k141_2976_3, k141_2676_33, k141_636_27, k141_636_28